A KEGG organism pathway
Organism: Sphingomonas sp. M1-B02 (Prokaryotes > Bacteria > Alphaproteobacteria > Sphingomonas)
Derived from the reference map by orthology, which does not show that the pathway is active here.
Only part of this genome's gene assignments is listed here.

[Reactions]
- O-Phospho-4-hydroxy-L-threonine => 2-Amino-3-oxo-4-phosphonooxybutyrate. O-Phospho-4-hydroxy-L-threonine + NAD+ <=> 2-Amino-3-oxo-4-phosphonooxybutyrate + NADH + H+ (R05681, EC 1.1.1.262). Catalysed by 4-hydroxythreonine-4-phosphate dehydrogenase: pdxA (OKW87_01520).
- 2-Amino-3-oxo-4-phosphonooxybutyrate => 3-Amino-2-oxopropyl phosphate. 2-Amino-3-oxo-4-phosphonooxybutyrate <=> 3-Amino-2-oxopropyl phosphate + CO2 (R07406, EC 1.1.1.262). Catalysed by 4-hydroxythreonine-4-phosphate dehydrogenase: pdxA.
- Pyridoxine phosphate => Pyridoxal phosphate. Pyridoxine phosphate + Oxygen <=> Hydrogen peroxide + Pyridoxal phosphate (R00278, EC 1.4.3.5). Catalysed by pyridoxamine 5'-phosphate oxidase: pdxH (OKW87_12845).
- Pyridoxine <=> Pyridoxal. Pyridoxine + Oxygen <=> Pyridoxal + Hydrogen peroxide (R01711, EC 1.4.3.5). Catalysed by pyridoxamine 5'-phosphate oxidase: pdxH.
- Pyridoxamine phosphate => Pyridoxal phosphate. Pyridoxamine phosphate + H2O + Oxygen <=> Pyridoxal phosphate + Ammonia + Hydrogen peroxide (R00277, EC 1.4.3.5). Catalysed by pyridoxamine 5'-phosphate oxidase: pdxH.
- Pyridoxamine <=> Pyridoxal. Pyridoxamine + H2O + Oxygen <=> Pyridoxal + Ammonia + Hydrogen peroxide (R01710, EC 1.4.3.5). Catalysed by pyridoxamine 5'-phosphate oxidase: pdxH.

Name of this pathway: Vitamin B6 metabolism - Sphingomonas sp. M1-B02
KEGG pathway spmb00750
Class: Metabolism > Metabolism of cofactors and vitamins
